Path2Models BMID000000141863: Pyrimidine metabolism
Organism: Paenibacillus polymyxa (strain E681)
80 reactions and 98 genes.
The model assigns no subsystems; reactions are grouped by the KEGG pathway of their KEGG reaction, so a group may be only a fragment of its pathway. Arrows are two-way because the pipeline did not curate directions.

1. ATP:UMP phosphotransferase, EC 2.7.4.14, 2.7.4.22, 2.7.4.25, 2.7.4.4
   UDP + ADP ⇌ ATP + UMP(2-)  (intracellular)
   Genes: PPE_01919 or PPE_02772 or MetaCyc_GH6J_2763_MONOMER or MetaCyc_GH6J_1913_MONOMER

2. UMP:diphosphate phospho-alpha-D-ribosyltransferase, EC 2.4.2.9
   uracil + 5-phosphoribosyl diphosphate ⇌ diphosphate(3-) + UMP(2-)  (intracellular)
   Genes: PPE_03106 or PPE_04464 or MetaCyc_GH6J_3094_MONOMER or MetaCyc_GH6J_4446_MONOMER

3. Orotidine-5'-phosphate:diphosphate phospho-alpha-D-ribosyl-transferase, EC 2.4.2.10
   orotate + 5-phosphoribosyl diphosphate ⇌ diphosphate(3-) + orotidine 5'-phosphate(3-)  (intracellular)
   Genes: PPE_03100 or MetaCyc_GH6J_3088_MONOMER

4. orotidine-5'-phosphate carboxy-lyase (UMP-forming), EC 4.1.1.23
   H(+) + orotidine 5'-phosphate(3-) ⇌ CO(2) + UMP(2-)  (intracellular)
   Genes: PPE_03101 or MetaCyc_GH6J_3089_MONOMER

5. N-Carbamoyl-beta-alanine amidohydrolase, EC 3.5.1.6
   2 H(+) + H2O + N-carbamoyl-beta-alaninate ⇌ CO(2) + beta-alanine zwitterion + NH4(+)  (intracellular)
   Genes: MetaCyc_GH6J_2228_MONOMER

6. UTP:ammonia ligase (ADP-forming), EC 6.3.4.2
   2 H(+) + CTP(3-) + ADP + phosphate ⇌ UTP (3-) + NH4(+) + ATP  (intracellular)
   Genes: PPE_00135

7. Cytidine aminohydrolase, EC 3.5.4.5
   H(+) + H2O + cytidine ⇌ NH4(+) + uridine  (intracellular)
   Genes: PPE_04129 or MetaCyc_GH6J_4110_MONOMER

8. dCMP aminohydrolase, EC 3.5.4.12, 3.5.4.14
   H(+) + H2O + dCMP(2-) ⇌ NH4(+) + dUMP  (intracellular)
   Genes: PPE_03231 or MetaCyc_GH6J_3217_MONOMER

9. dUTP nucleotidohydrolase, EC 3.6.1.19, 3.6.1.23
   H2O + dUTP(3-) ⇌ H(+) + diphosphate(3-) + dUMP  (intracellular)
   Genes: PPE_01940 or PPE_03743 or MetaCyc_GH6J_1934_MONOMER

10. ATP:dUMP phosphotransferase, EC 2.7.4.14, 2.7.4.22, 2.7.4.25, 2.7.4.4, 2.7.4.9, 2.7.4.-
   dUDP + ADP ⇌ dUMP + ATP  (intracellular)
   Genes: PPE_00016

11. ATP:deoxyuridine 5'-phosphotransferase, EC 2.7.1.21, 2.7.1.76
   H(+) + dUMP + ADP ⇌ ATP + 2'-deoxyuridine  (intracellular)
   Genes: PPE_02825 or MetaCyc_GH6J_2816_MONOMER

12. Deoxycytidine aminohydrolase, EC 3.5.4.14, 3.5.4.5
   H(+) + H2O + 2'-deoxycytidine ⇌ NH4(+) + 2'-deoxyuridine  (intracellular)
   Genes: PPE_04129

13. deoxyuridine:orthophosphate 2-deoxy-D-ribosyltransferase, EC 2.4.2.1, 2.4.2.2, 2.4.2.23, 2.4.2.4
   2'-deoxyuridine + phosphate ⇌ uracil + 2-deoxy-alpha-D-ribose 1-phosphate(2-)  (intracellular)
   Genes: PPE_02811 or PPE_04126 or MetaCyc_GH6J_4106_MONOMER

14. thymidine:phosphate deoxy-alpha-D-ribosyltransferase, EC 2.4.2.2, 2.4.2.4
   thymidine + phosphate ⇌ thymine + 2-deoxy-alpha-D-ribose 1-phosphate(2-)  (intracellular)
   Genes: MetaCyc_GH6J_4106_MONOMER

15. 5,6-Dihydrothymine:NADP+ oxidoreductase, EC 1.3.1.2
   H(+) + thymine + NADPH ⇌ NADP(+) + 5,6-dihydrothymine  (intracellular)

16. 5,6-Dihydrothymine amidohydrolase, EC 3.5.2.2
   H2O + 5,6-dihydrothymine ⇌ H(+) + 3-ureido-isobutyrate  (intracellular)
   Genes: MetaCyc_GH6J_3092_MONOMER

17. NADPH:oxidized-thioredoxin oxidoreductase, EC 1.6.4.5, 1.8.1.9
   H(+) + thioredoxin disulfide + NADPH ⇌ thioredoxin + NADP(+)  (intracellular)
   Genes: PPE_00183 or PPE_01323 or PPE_01984 or PPE_03884 or PPE_04058 or MetaCyc_GH6J_3790_MONOMER or MetaCyc_GH6J_4872_MONOMER or MetaCyc_GH6J_4873_MONOMER or MetaCyc_GH6J_183_MONOMER or MetaCyc_GH6J_1318_MONOMER or MetaCyc_GH6J_3865_MONOMER or MetaCyc_GH6J_4039_MONOMER

18. 5,6-Dihydrouracil:NADP+ oxidoreductase, EC 1.3.1.1, 1.3.1.2
   H(+) + uracil + NADPH ⇌ NADP(+) + 5,6-dihydrouracil  (intracellular)

19. 5,6-Dihydrouracil amidohydrolase, EC 3.5.2.2
   H2O + 5,6-dihydrouracil ⇌ H(+) + N-carbamoyl-beta-alaninate  (intracellular)
   Genes: MetaCyc_GH6J_3092_MONOMER

20. 2'-Deoxyuridine 5'-diphosphate:oxidized-thioredoxin 2'-oxidoreductase, EC 1.17.4.1
   thioredoxin + UDP ⇌ thioredoxin disulfide + H2O + dUDP  (intracellular)
   Genes: PPE_00477 or PPE_00478 or PPE_01772 or PPE_01773 or MetaCyc_GH6J_475_MONOMER or MetaCyc_GH6J_476_MONOMER or MetaCyc_GH6J_1766_MONOMER or MetaCyc_GH6J_1767_MONOMER

21. dUTP:uridine 5'-phosphotransferase, EC 2.7.1.48
   2 H(+) + dUDP + UMP(2-) ⇌ uridine + dUTP(3-)  (intracellular)
   Genes: PPE_00239

22. dUTP:cytidine 5'-phosphotransferase, EC 2.7.1.48
   2 H(+) + CMP + dUDP ⇌ cytidine + dUTP(3-)  (intracellular)
   Genes: PPE_00239

23. ATP:cytidine 5'-phosphotransferase, EC 2.7.1.-, 2.7.1.48, 2.7.1.76
   H(+) + CMP + ADP ⇌ ATP + cytidine  (intracellular)
   Genes: PPE_00239

24. UTP:cytidine 5'-phosphotransferase, EC 2.7.1.48
   2 H(+) + UDP + CMP ⇌ UTP (3-) + cytidine  (intracellular)
   Genes: PPE_00239

25. GTP:cytidine 5'-phosphotransferase, EC 2.7.1.-, 2.7.1.48
   H(+) + cytidine + GTP ⇌ H(+) + GDP(2-) + CMP  (intracellular)
   Genes: PPE_00239

26. GTP:uridine 5'-phosphotransferase, EC 2.7.1.48
   H(+) + uridine + GTP ⇌ H(+) + GDP(2-) + UMP(2-)  (intracellular)
   Genes: PPE_00239 or MetaCyc_GH6J_237_MONOMER

27. ATP:uridine 5'-phosphotransferase, EC 2.7.1.48
   H(+) + ADP + UMP(2-) ⇌ uridine + ATP  (intracellular)
   Genes: PPE_00239 or MetaCyc_GH6J_237_MONOMER

28. UTP:uridine 5'-phosphotransferase, EC 2.7.1.48
   2 H(+) + UDP + UMP(2-) ⇌ UTP (3-) + uridine  (intracellular)
   Genes: PPE_00239

29. ITP:uridine 5'-phosphotransferase, EC 2.7.1.48
   2 H(+) + UMP(2-) + IDP ⇌ uridine + ITP(3-)  (intracellular)
   Genes: PPE_00239

30. ITP:cytidine 5'-phosphotransferase, EC 2.7.1.48
   2 H(+) + CMP + IDP ⇌ cytidine + ITP(3-)  (intracellular)
   Genes: PPE_00239

31. dATP:cytidine 5'-phosphotransferase, EC 2.7.1.48
   H(+) + CMP + dADP ⇌ dATP + cytidine  (intracellular)
   Genes: PPE_00239

32. dGTP:cytidine 5'-phosphotransferase, EC 2.7.1.48
   2 H(+) + CMP + dGDP ⇌ cytidine + dGTP(3-)  (intracellular)
   Genes: PPE_00239

33. dTTP:cytidine 5'-phosphotransferase, EC 2.7.1.48
   2 H(+) + dTDP + CMP ⇌ cytidine + dTTP(3-)  (intracellular)
   Genes: PPE_00239

34. dCTP:cytidine 5'-phosphotransferase, EC 2.7.1.48
   2 H(+) + CMP + dCDP ⇌ cytidine + dCTP(3-)  (intracellular)
   Genes: PPE_00239

35. Cytidine:orthophosphate alpha-D-ribosyltransferase, EC 2.4.2.2
   cytidine + phosphate ⇌ alpha-D-ribose 1-phosphate(2-) + cytosine  (intracellular)
   Genes: PPE_04125

36. Cytidine ribohydrolase, EC 3.2.2.1, 3.2.2.3, 3.2.2.8
   H2O + cytidine ⇌ beta-D-ribose + cytosine  (intracellular)
   Genes: PPE_04125

37. Cytosine aminohydrolase, EC 3.5.4.1
   H(+) + H2O + cytosine ⇌ NH4(+) + uracil  (intracellular)

38. dCTP aminohydrolase, EC 3.5.4.13, 3.5.4.14
   H(+) + H2O + dCTP(3-) ⇌ NH4(+) + dUTP(3-)  (intracellular)
   Genes: MetaCyc_GH6J_1934_MONOMER

39. 2'-Deoxyuridine 5'-triphosphate:oxydized-thioredoxin 2'-oxidoreductase, EC 1.17.4.2
   thioredoxin disulfide + H2O + dUTP(3-) ⇌ UTP (3-) + thioredoxin  (intracellular)
   Genes: PPE_04572

40. 2'-Deoxyuridine 5'-triphosphate:oxydized-thioredoxin 2'-oxidoreductase, EC 1.17.4.2
   thioredoxin + CTP(3-) ⇌ thioredoxin disulfide + H2O + dCTP(3-)  (intracellular)
   Genes: PPE_04572

41. dCTP:uridine 5'-phosphotransferase, EC 2.7.1.48
   2 H(+) + dCDP + UMP(2-) ⇌ uridine + dCTP(3-)  (intracellular)
   Genes: PPE_00239

42. ATP:dCDP phosphotransferase, EC 2.7.4.6
   H(+) + ATP + dCDP ⇌ dCTP(3-) + ADP  (intracellular)
   Genes: PPE_02746 or MetaCyc_GH6J_2738_MONOMER

43. Deoxycytidine triphosphate:DNA deoxynucleotidyltransferase (DNA-directed), EC 2.7.7.7
   diphosphate(3-) + DNA ⇌ dCTP(3-) + DNA  (intracellular)
   Genes: PPE_00002 or PPE_00019 or PPE_00143 or PPE_01571 or PPE_01596 or PPE_01717 or PPE_01926 or PPE_03226

44. deoxythymidine triphosphate:DNA deoxynucleotidyltransferase (DNA-directed), EC 2.7.7.7
   diphosphate(3-) + DNA ⇌ dTTP(3-) + DNA  (intracellular)
   Genes: PPE_00002 or PPE_00019 or PPE_00143 or PPE_01571 or PPE_01596 or PPE_01717 or PPE_01926 or PPE_03226

45. dTTP:uridine 5'-phosphotransferase, EC 2.7.1.48
   2 H(+) + dTDP + UMP(2-) ⇌ uridine + dTTP(3-)  (intracellular)
   Genes: PPE_00239

46. ATP:dTDP phosphotransferase, EC 2.7.4.6
   H(+) + dTDP + ATP ⇌ dTTP(3-) + ADP  (intracellular)
   Genes: PPE_02746 or MetaCyc_GH6J_2738_MONOMER

47. dATP:uridine 5'-phosphotransferase, EC 2.7.1.48
   H(+) + dADP + UMP(2-) ⇌ dATP + uridine  (intracellular)
   Genes: PPE_00239

48. dGTP:uridine 5'-phosphotransferase, EC 2.7.1.48
   2 H(+) + dGDP + UMP(2-) ⇌ uridine + dGTP(3-)  (intracellular)
   Genes: PPE_00239

49. Uridine:phosphate alpha-D-ribosyltransferase, EC 2.4.2.2, 2.4.2.3
   uridine + phosphate ⇌ uracil + alpha-D-ribose 1-phosphate(2-)  (intracellular)
   Genes: MetaCyc_GH6J_4107_MONOMER

50. uracil hydro-lyase (adding D-ribose 5-phosphate;pseudouridine-5'-phosphate-forming), EC 3.2.-.-, 4.2.1.70
   H2O + pseudouridine 5'-phosphate(2-) ⇌ uracil + D-ribose 5-phosphate  (intracellular)
   Genes: MetaCyc_GH6J_1303_MONOMER or MetaCyc_GH6J_2628_MONOMER or MetaCyc_GH6J_100_MONOMER or MetaCyc_GH6J_1722_MONOMER or MetaCyc_GH6J_1928_MONOMER or MetaCyc_GH6J_2246_MONOMER or MetaCyc_GH6J_2775_MONOMER or MetaCyc_GH6J_3095_MONOMER or MetaCyc_GH6J_4230_MONOMER

51. 2'-Deoxycytidine diphosphate:oxidized-thioredoxin 2'-oxidoreductase, EC 1.17.4.1
   thioredoxin + CDP ⇌ thioredoxin disulfide + H2O + dCDP  (intracellular)
   Genes: PPE_00477 or PPE_00478 or PPE_01772 or PPE_01773

52. ATP:dCMP phosphotransferase, EC 2.7.4.14, 2.7.4.25, 2.7.4.-
   dCDP + ADP ⇌ dCMP(2-) + ATP  (intracellular)
   Genes: PPE_02772 or MetaCyc_GH6J_2763_MONOMER

53. ATP:deoxycitidine 5'-phosphotransferase, EC 2.7.1.145, 2.7.1.21, 2.7.1.74, 2.7.1.76
   H(+) + dCMP(2-) + ADP ⇌ ATP + 2'-deoxycytidine  (intracellular)
   Genes: PPE_00889

54. dCDP nucleotidohydrolase, EC 3.6.1.12, 3.6.1.15, 3.6.1.19, 3.6.1.6, 3.6.1.9
   H2O + dCDP ⇌ H(+) + dCMP(2-) + phosphate  (intracellular)
   Genes: PPE_02772

55. UTP:RNA uridylyltransferase, EC 2.7.7.48, 2.7.7.52, 2.7.7.6
   diphosphate(3-) + A 3'-phosphopolynucleotide ⇌ UTP (3-) + A 3'-phosphopolynucleotide  (intracellular)
   Genes: PPE_00134 or PPE_02921 or PPE_04250 or PPE_04286 or PPE_04287

56. polyribonucleotide:phosphate uridylyltransferase, EC 2.7.7.8
   UDP + A 3'-phosphopolynucleotide ⇌ A 3'-phosphopolynucleotide + phosphate  (intracellular)
   Genes: PPE_01937

57. CTP:RNA cytidylyltransferase (DNA-directed), EC 2.7.7.48, 2.7.7.6
   A 3'-phosphopolynucleotide + CTP(3-) ⇌ diphosphate(3-) + A 3'-phosphopolynucleotide  (intracellular)
   Genes: PPE_00134 or PPE_02921 or PPE_04250 or PPE_04286 or PPE_04287

58. polyribonucleotide:phosphate cytidylyltransferase, EC 2.7.7.8
   CDP + A 3'-phosphopolynucleotide ⇌ A 3'-phosphopolynucleotide + phosphate  (intracellular)
   Genes: PPE_01937

59. Uridine triphosphate pyrophosphohydrolase, EC 3.1.3.31, 3.1.4.1, 3.6.1.19, 3.6.1.23, 3.6.1.8, 3.6.1.9
   H(+) + diphosphate(3-) + UMP(2-) ⇌ UTP (3-) + H2O  (intracellular)
   Genes: PPE_03743

60. ATP:UDP phosphotransferase, EC 2.7.4.6
   H(+) + UDP + ATP ⇌ UTP (3-) + ADP  (intracellular)
   Genes: PPE_02746 or MetaCyc_GH6J_2738_MONOMER

61. UTP:L-glutamine amido-ligase (ADP-forming), EC 6.3.4.2
   2 H(+) + CTP(3-) + ADP + L-glutamate + phosphate ⇌ UTP (3-) + H2O + ATP + L-glutamine zwitterion  (intracellular)
   Genes: PPE_00135 or MetaCyc_GH6J_135_MONOMER

62. hydrogen-carbonate:L-glutamine amido-ligase (ADP-forming, carbamate-phosphorylating), EC 6.3.5.5
   H2O + 2 ATP + L-glutamine zwitterion + bicarbonate ⇌ 2 H(+) + carbamoyl phosphate(2-) + 2 ADP + L-glutamate + phosphate  (intracellular)
   Genes: PPE_03102 or PPE_03103 or MetaCyc_GH6J_944_MONOMER or MetaCyc_GH6J_3090_MONOMER or MetaCyc_GH6J_3091_MONOMER

63. carbamoyl-phosphate:L-aspartate carbamoyltransferase, EC 2.1.3.2
   H(+) + N-carbamoyl-L-aspartate(2-) + phosphate ⇌ carbamoyl phosphate(2-) + L-aspartate(1-)  (intracellular)
   Genes: PPE_03105 or MetaCyc_GH6J_3093_MONOMER

64. UTP phosphohydrolase, EC 3.1.3.31, 3.1.3.8, 3.6.1.15, 3.6.1.28, 3.6.1.3, 3.6.1.39, 3.6.1.5, 3.6.1.6, 3.6.1.9, 3.6.3.44, 3.6.4.1, 3.6.4.12, 3.6.4.13, 3.6.4.2, 3.6.4.8, 3.6.4.9
   H(+) + H(+) + UDP + phosphate ⇌ UTP (3-) + H2O  (intracellular)

65. ATP:dUDP phosphotransferase, EC 2.7.4.6
   H(+) + ATP + dUDP ⇌ dUTP(3-) + ADP  (intracellular)
   Genes: PPE_02746 or MetaCyc_GH6J_2738_MONOMER

66. UDP phosphohydrolase, EC 3.1.3.31, 3.6.1.15, 3.6.1.22, 3.6.1.42, 3.6.1.5, 3.6.1.6, 3.6.1.9, 3.6.4.9
   UDP + H2O ⇌ H(+) + UMP(2-) + phosphate  (intracellular)

67. 5,10-Methylenetetrahydrofolate:dUMP C-methyltransferase, EC 2.1.1.45
   (6R)-5,10-methylenetetrahydrofolate + dUMP ⇌ dTMP + dihydrofolate(2-)  (intracellular)
   Genes: PPE_02528 or MetaCyc_GH6J_2522_MONOMER

68. ATP:dTMP phosphotransferase, EC 2.7.4.12, 2.7.4.9
   dTDP + ADP ⇌ dTMP + ATP  (intracellular)
   Genes: PPE_00016 or MetaCyc_GH6J_16_MONOMER

69. ATP:thymidine 5'-phosphotransferase, EC 2.7.1.21
   H(+) + dTMP + ADP ⇌ ATP + thymidine  (intracellular)
   Genes: PPE_02825 or MetaCyc_GH6J_2816_MONOMER

70. (S)-dihydroorotate:fumarate oxidoreductase, EC 1.3.98.1
   orotate + succinate(2-) ⇌ (S)-dihydroorotate + fumarate(2-)  (intracellular)
   Genes: PPE_01723 or PPE_04771 or MetaCyc_GH6J_4753_MONOMER or MetaCyc_GH6J_1717_MONOMER or MetaCyc_GH6J_4752_MONOMER

71. (S)-dihydroorotate amidohydrolase, EC 3.5.2.3
   H2O + (S)-dihydroorotate ⇌ H(+) + N-carbamoyl-L-aspartate(2-)  (intracellular)
   Genes: PPE_03104 or MetaCyc_GH6J_3092_MONOMER

72. (S)-dihydroorotate:quinone oxidoreductase, EC 1.3.5.2
   orotate + a quinol ⇌ a quinone + (S)-dihydroorotate  (intracellular)
   Genes: PPE_01723 or PPE_04771

73. (S)-dihydroorotate:NAD+ oxidoreductase, EC 1.3.1.14, 1.3.3.2, 1.3.99.11
   H(+) + NADH(2-) + orotate ⇌ (S)-dihydroorotate + NAD(+)  (intracellular)
   Genes: PPE_01723 or PPE_04771 or MetaCyc_GH6J_4753_MONOMER

74. 2',3'-Cyclic UMP 3'-nucleotidohydrolase, EC 3.1.4.16
   H2O + 2',3'-cyclic UMP ⇌ H(+) + 3'-UMP  (intracellular)
   Genes: PPE_00427

75. 2',3'-Cyclic CMP 3'-nucleotidohydrolase, EC 3.1.4.16
   H2O + 2',3'-cyclic CMP ⇌ H(+) + 3'-CMP  (intracellular)
   Genes: PPE_00427

76. ATP:pseudouridine 5'-phosphotransferase, EC 2.7.1.83
   H(+) + pseudouridine 5'-phosphate(2-) + ADP ⇌ ATP + pseudouridine  (intracellular)

77. ATP:CDP phosphotransferase, EC 2.7.4.3, 2.7.4.6
   H(+) + CDP + ATP ⇌ CTP(3-) + ADP  (intracellular)
   Genes: PPE_02746

78. CTP phosphohydrolase, EC 3.1.3.2, 3.1.3.8, 3.1.4.16, 3.1.4.37, 3.6.1.15, 3.6.1.28, 3.6.1.3, 3.6.1.5, 3.6.1.6, 3.6.1.9, 3.6.3.44, 3.6.4.1, 3.6.4.12, 3.6.4.13, 3.6.4.2, 3.6.4.8, 3.6.4.9
   H2O + CTP(3-) ⇌ H(+) + CDP + phosphate  (intracellular)
   Genes: MetaCyc_GH6J_4177_MONOMER

79. ATP:CMP phosphotransferase, EC 2.7.4.14, 2.7.4.25, 2.7.4.3
   CDP + ADP ⇌ ATP + CMP  (intracellular)
   Genes: PPE_02772 or MetaCyc_GH6J_2763_MONOMER

80. CDP phosphohydrolase, EC 3.1.3.2, 3.1.3.31, 3.1.4.16, 3.1.4.37, 3.6.1.15, 3.6.1.5, 3.6.1.6, 3.6.1.9, 3.6.4.9
   H2O + CDP ⇌ H(+) + CMP + phosphate  (intracellular)

Genes: PPE_00477, PPE_00478, PPE_01772, PPE_01773, MetaCyc_GH6J_475_MONOMER, MetaCyc_GH6J_476_MONOMER, MetaCyc_GH6J_1766_MONOMER, MetaCyc_GH6J_1767_MONOMER, PPE_01919, PPE_02772, MetaCyc_GH6J_2763_MONOMER, MetaCyc_GH6J_1913_MONOMER, PPE_03102, PPE_03103, MetaCyc_GH6J_944_MONOMER, MetaCyc_GH6J_3090_MONOMER, MetaCyc_GH6J_3091_MONOMER, PPE_03105, MetaCyc_GH6J_3093_MONOMER, PPE_03104, MetaCyc_GH6J_3092_MONOMER, PPE_01723, PPE_04771, MetaCyc_GH6J_4753_MONOMER, MetaCyc_GH6J_1717_MONOMER, MetaCyc_GH6J_4752_MONOMER, PPE_03100, MetaCyc_GH6J_3088_MONOMER, PPE_01937, PPE_00134, PPE_02921, PPE_04250, PPE_04286, PPE_04287, PPE_02746, MetaCyc_GH6J_2738_MONOMER, PPE_00135, MetaCyc_GH6J_135_MONOMER, PPE_03106, PPE_04464, MetaCyc_GH6J_3094_MONOMER, MetaCyc_GH6J_4446_MONOMER, PPE_00239, MetaCyc_GH6J_237_MONOMER, PPE_04129, MetaCyc_GH6J_4110_MONOMER, PPE_04125, PPE_00183, PPE_01323, PPE_01984, PPE_03884, PPE_04058, MetaCyc_GH6J_3790_MONOMER, MetaCyc_GH6J_4872_MONOMER, MetaCyc_GH6J_4873_MONOMER, MetaCyc_GH6J_183_MONOMER, MetaCyc_GH6J_1318_MONOMER, MetaCyc_GH6J_3865_MONOMER, MetaCyc_GH6J_4039_MONOMER, PPE_04572, PPE_00002, PPE_00019, PPE_00143, PPE_01571, PPE_01596, PPE_01717, PPE_01926, PPE_03226, PPE_00889, PPE_03231, MetaCyc_GH6J_3217_MONOMER, PPE_01940, PPE_03743, MetaCyc_GH6J_1934_MONOMER, PPE_00016, PPE_02825, MetaCyc_GH6J_2816_MONOMER, PPE_02811, PPE_04126, MetaCyc_GH6J_4106_MONOMER, PPE_02528, MetaCyc_GH6J_2522_MONOMER, MetaCyc_GH6J_16_MONOMER, PPE_03101, MetaCyc_GH6J_3089_MONOMER, PPE_00427, MetaCyc_GH6J_4107_MONOMER, MetaCyc_GH6J_4177_MONOMER, MetaCyc_GH6J_1303_MONOMER, MetaCyc_GH6J_2628_MONOMER, MetaCyc_GH6J_100_MONOMER, MetaCyc_GH6J_1722_MONOMER, MetaCyc_GH6J_1928_MONOMER, MetaCyc_GH6J_2246_MONOMER, MetaCyc_GH6J_2775_MONOMER, MetaCyc_GH6J_3095_MONOMER, MetaCyc_GH6J_4230_MONOMER, MetaCyc_GH6J_2228_MONOMER